One subsystem of modelSCE_HSA (edkerk/pcSecYeastSpecies), a genome-scale metabolic model of Saccharomyces cerevisiae S288C: 9745 reactions and 290 genes (part 28 of 40).
The model file names no subsystems; reactions are grouped by the subsystem or pathway that their identifiers have in BiGG, VMH, KEGG or MetaCyc, so a group may be only a fragment of its pathway.

6725. YML125C_COPII_common_ERGLA_Sec12p_Sar1p_Sec23p_Sec24p_Erv29p COPII formation
   YML125C_COP_coated [endoplasmic reticulum] => YML125C_COP_coated [cytoplasm]

6726. YML125C_COPII_common_ERGLA_Ypt1p_Uso1p_bug1p_Bet3p_Bet5p_Trs20p_Trs23p_Trs31p_Trs33p COPII fusion
   H2O [cytoplasm] + GTP [cytoplasm] + YML125C_COP_coated [cytoplasm] => H+ [cytoplasm] + phosphate [cytoplasm] + GDP [cytoplasm] + YML125C [Golgi]

6727. YML125C mature LDSV Arf1p Sec3p Sec5p Sec6p Sec8p Sec10p Sec15p Exo70p Exo84p Sec4p Chc1p Clc1p
   H2O [cytoplasm] + GTP [cytoplasm] + YML125C_mature [Golgi] => H+ [cytoplasm] + phosphate [cytoplasm] + GDP [cytoplasm] + YML125C_folding [cell envelope]

6728. r_4196_2_fwd_complex_formation
   YML125C_folding [cell envelope] => r_4196_2_fwd_complex [cytoplasm]

6729. r_4196_2_rvs_complex_formation
   YML125C_folding [cell envelope] => r_4196_2_rvs_complex [cytoplasm]

6730. r_4197_3_fwd_complex_formation
   YML125C_folding [cell envelope] => r_4197_3_fwd_complex [cytoplasm]

6731. r_4197_3_rvs_complex_formation
   YML125C_folding [cell envelope] => r_4197_3_rvs_complex [cytoplasm]

6732. Importing YML126C into n
   YML126C_peptide [cytoplasm] => YML126C_peptide [nucleus]

6733. export YML126C subunit from n
   YML126C_subunit [nucleus] => YML126C_subunit [cytoplasm]

6734. YML130C Signal peptidase
   H2O [cytoplasm] + YML130C_translocate_3 [cytoplasm] => YML130C [endoplasmic reticulum] + YML130C_sp [endoplasmic reticulum]

6735. YML130C_export sp to cytosol
   YML130C_sp [endoplasmic reticulum] => YML130C_sp [cytoplasm]

6736. YML130C_DSB_M9_Survaliancecplx formation of misfoled protein_Yos9p_Hrd1p_Hrd3p
   8 Ubiquitin_for_Transfer [cytoplasm] + YML130C_DSB_M9_misf_G5 [endoplasmic reticulum] => 8 Ubiquitin [cytoplasm] + YML130C_DSB_M9_misf_G6 [cytoplasm]

6737. YML130C DSB M9 ERAD sec Dsk2p Rad23p Png1p Uba1p complex
   YML130C_DSB_M9_misf_G6 [cytoplasm] => 18 N-acetyl-alpha-D-glucosamine 1-phosphate [cytoplasm] + 63 D-mannose [endoplasmic reticulum] + YML130C_misfolding [cytoplasm]

6738. YML130C_DSB_M8_COPII_common_ERGLA_Sec12p_Sar1p_Sec23p_Sec24p_Erv29p COPII formation
   YML130C_DSB_M8_COP_coated [endoplasmic reticulum] => YML130C_DSB_M8_COP_coated [cytoplasm]

6739. YML130C_DSB_M8_COPII_common_ERGLA_Ypt1p_Uso1p_bug1p_Bet3p_Bet5p_Trs20p_Trs23p_Trs31p_Trs33p COPII fusion
   H2O [cytoplasm] + GTP [cytoplasm] + YML130C_DSB_M8_COP_coated [cytoplasm] => H+ [cytoplasm] + phosphate [cytoplasm] + GDP [cytoplasm] + YML130C_DSB_M8 [Golgi]

6740. YML130C DSB M8 GNG G4 mature GLER COPI formation Arf1p Gea1p Gea2p Rer1p Erd2p Cop1p Sec26p Sec27p Sec21p Ret2p Sec28p Ret3p
   2 H2O [cytoplasm] + 2 GTP [cytoplasm] + YML130C_DSB_M8_GNG_G4_mature [Golgi] => 2 H+ [cytoplasm] + 2 phosphate [cytoplasm] + 2 GDP [cytoplasm] + YML130C_DSB_M8_GNG_G4_mature_COPI_G1 [cytoplasm]

6741. YML130C DSB M8 GNG G4 mature GLER COPI uncoating and fission Rer1p Ret2p Cop1p Sec27p Sec21p Bet1p
   YML130C_DSB_M8_GNG_G4_mature_COPI_G1 [cytoplasm] => YML130C_mature [endoplasmic reticulum]

6742. YML130C_DSB_M8_GNG_G4_mature_GLER3_final demand
   YML130C_mature [endoplasmic reticulum] => YML130C_folding [endoplasmic reticulum membrane]

6743. sec_PDI1_ERV2_Ero1p_complex_formation
   YCL043C_folding [endoplasmic reticulum] + YML130C_folding [endoplasmic reticulum membrane] + YPR037C_folding [endoplasmic reticulum membrane] => sec_PDI1_ERV2_Ero1p_complex [endoplasmic reticulum]

6744. sec_pdi1p_ero1p_complex_formation
   2 YCL043C_folding [endoplasmic reticulum] + YML130C_folding [endoplasmic reticulum membrane] => sec_pdi1p_ero1p_complex [endoplasmic reticulum]

6745. YMR006C Signal peptidase
   H2O [cytoplasm] + YMR006C_translocate_3 [cytoplasm] => YMR006C [endoplasmic reticulum] + YMR006C_sp [endoplasmic reticulum]

6746. YMR006C_export sp to cytosol
   YMR006C_sp [endoplasmic reticulum] => YMR006C_sp [cytoplasm]

6747. YMR006C_GPI_removes the acyl chain from the inositol_Bst1p
   YMR006C_GPI_G1 [endoplasmic reticulum] => palmitate [endoplasmic reticulum membrane] + YMR006C_GPI_G2 [endoplasmic reticulum]

6748. YMR006C_GPI_G6_M9_Survaliancecplx formation of misfoled protein_Yos9p_Hrd1p_Hrd3p
   8 Ubiquitin_for_Transfer [cytoplasm] + YMR006C_GPI_G6_M9_misf_G5 [endoplasmic reticulum] => 8 Ubiquitin [cytoplasm] + YMR006C_GPI_G6_M9_misf_G6 [cytoplasm]

6749. YMR006C GPI G6 M9 ERAD sec Dsk2p Rad23p Png1p Uba1p complex
   YMR006C_GPI_G6_M9_misf_G6 [cytoplasm] => 50 N-acetyl-alpha-D-glucosamine 1-phosphate [cytoplasm] + 175 D-mannose [endoplasmic reticulum] + YMR006C_misfolding [cytoplasm]

6750. YMR006C_GPI_G6_M8_COPII_GPI_ERGLB_Sec13p_Sec31p_Sec16p_Sed4p_Sec5p_Sec17p COPII formation
   YMR006C_GPI_G6_M8_GPI_G1_COP [endoplasmic reticulum] => YMR006C_GPI_G6_M8_GPI_G2_COP [cytoplasm]

6751. YMR006C_GPI_G6_M8_COPII_GPI_ERGLB_Ypt1p_Uso1p_bug1p_Bet3p_Bet5p_Trs20p_Trs23p_Trs31p_Trs33p COPII fusion
   H2O [cytoplasm] + GTP [cytoplasm] + YMR006C_GPI_G6_M8_GPI_G2_COP [cytoplasm] => H+ [cytoplasm] + phosphate [cytoplasm] + GDP [cytoplasm] + YMR006C_GPI_G6_M8 [Golgi]

6752. YMR006C GPI G6 M8 GNG G4 mature HDSVI Arf1p Pep12p Swa2p Chc1p Clc1p Apl4p Apl2p Apm1p Aps1p
   H2O [cytoplasm] + GTP [cytoplasm] + YMR006C_GPI_G6_M8_GNG_G4_mature [Golgi] => H+ [cytoplasm] + phosphate [cytoplasm] + GDP [cytoplasm] + YMR006C_GPI_G6_M8_GNG_G4_mature [cell envelope]

6753. YMR006C GPI G6 M8 GNG G4 mature HDSVII Vps1p Chc1p Clc1p
   H2O [cytoplasm] + GTP [cytoplasm] + YMR006C_GPI_G6_M8_GNG_G4_mature [cell envelope] => H+ [cytoplasm] + phosphate [cytoplasm] + GDP [cytoplasm] + YMR006C_folding [extracellular]

6754. r_3046_1_complex_formation
   YMR006C_folding [extracellular] => r_3046_1_complex [cytoplasm]

6755. r_3047_1_complex_formation
   YMR006C_folding [extracellular] => r_3047_1_complex [cytoplasm]

6756. r_3048_1_complex_formation
   YMR006C_folding [extracellular] => r_3048_1_complex [cytoplasm]

6757. r_3049_1_complex_formation
   YMR006C_folding [extracellular] => r_3049_1_complex [cytoplasm]

6758. r_3050_1_complex_formation
   YMR006C_folding [extracellular] => r_3050_1_complex [cytoplasm]

6759. r_3051_1_complex_formation
   YMR006C_folding [extracellular] => r_3051_1_complex [cytoplasm]

6760. r_3052_1_complex_formation
   YMR006C_folding [extracellular] => r_3052_1_complex [cytoplasm]

6761. r_3053_1_complex_formation
   YMR006C_folding [extracellular] => r_3053_1_complex [cytoplasm]

6762. r_3054_1_complex_formation
   YMR006C_folding [extracellular] => r_3054_1_complex [cytoplasm]

6763. r_3055_1_complex_formation
   YMR006C_folding [extracellular] => r_3055_1_complex [cytoplasm]

6764. r_3056_1_complex_formation
   YMR006C_folding [extracellular] => r_3056_1_complex [cytoplasm]

6765. r_3057_1_complex_formation
   YMR006C_folding [extracellular] => r_3057_1_complex [cytoplasm]

6766. r_3058_1_complex_formation
   YMR006C_folding [extracellular] => r_3058_1_complex [cytoplasm]

6767. r_3059_1_complex_formation
   YMR006C_folding [extracellular] => r_3059_1_complex [cytoplasm]

6768. r_3060_1_complex_formation
   YMR006C_folding [extracellular] => r_3060_1_complex [cytoplasm]

6769. r_3061_1_complex_formation
   YMR006C_folding [extracellular] => r_3061_1_complex [cytoplasm]

6770. r_3062_1_complex_formation
   YMR006C_folding [extracellular] => r_3062_1_complex [cytoplasm]

6771. r_3063_1_complex_formation
   YMR006C_folding [extracellular] => r_3063_1_complex [cytoplasm]

6772. r_3064_1_complex_formation
   YMR006C_folding [extracellular] => r_3064_1_complex [cytoplasm]

6773. r_3065_1_complex_formation
   YMR006C_folding [extracellular] => r_3065_1_complex [cytoplasm]

6774. r_3066_1_complex_formation
   YMR006C_folding [extracellular] => r_3066_1_complex [cytoplasm]

6775. r_3067_1_complex_formation
   YMR006C_folding [extracellular] => r_3067_1_complex [cytoplasm]

6776. r_3068_1_complex_formation
   YMR006C_folding [extracellular] => r_3068_1_complex [cytoplasm]

6777. r_3069_1_complex_formation
   YMR006C_folding [extracellular] => r_3069_1_complex [cytoplasm]

6778. YMR008C Signal peptidase
   H2O [cytoplasm] + YMR008C_translocate_3 [cytoplasm] => YMR008C [endoplasmic reticulum] + YMR008C_sp [endoplasmic reticulum]

6779. YMR008C_export sp to cytosol
   YMR008C_sp [endoplasmic reticulum] => YMR008C_sp [cytoplasm]

6780. YMR008C_GPI_removes the acyl chain from the inositol_Bst1p
   YMR008C_GPI_G1 [endoplasmic reticulum] => palmitate [endoplasmic reticulum membrane] + YMR008C_GPI_G2 [endoplasmic reticulum]

6781. YMR008C_GPI_G6_M9_Survaliancecplx formation of misfoled protein_Yos9p_Hrd1p_Hrd3p
   8 Ubiquitin_for_Transfer [cytoplasm] + YMR008C_GPI_G6_M9_misf_G5 [endoplasmic reticulum] => 8 Ubiquitin [cytoplasm] + YMR008C_GPI_G6_M9_misf_G6 [cytoplasm]

6782. YMR008C GPI G6 M9 ERAD sec Dsk2p Rad23p Png1p Uba1p complex
   YMR008C_GPI_G6_M9_misf_G6 [cytoplasm] => 38 N-acetyl-alpha-D-glucosamine 1-phosphate [cytoplasm] + 133 D-mannose [endoplasmic reticulum] + YMR008C_misfolding [cytoplasm]

6783. YMR008C_GPI_G6_M8_COPII_GPI_ERGLB_Sec13p_Sec31p_Sec16p_Sed4p_Sec5p_Sec17p COPII formation
   YMR008C_GPI_G6_M8_GPI_G1_COP [endoplasmic reticulum] => YMR008C_GPI_G6_M8_GPI_G2_COP [cytoplasm]

6784. YMR008C_GPI_G6_M8_COPII_GPI_ERGLB_Ypt1p_Uso1p_bug1p_Bet3p_Bet5p_Trs20p_Trs23p_Trs31p_Trs33p COPII fusion
   H2O [cytoplasm] + GTP [cytoplasm] + YMR008C_GPI_G6_M8_GPI_G2_COP [cytoplasm] => H+ [cytoplasm] + phosphate [cytoplasm] + GDP [cytoplasm] + YMR008C_GPI_G6_M8 [Golgi]

6785. YMR008C GPI G6 M8 GNG G4 mature LDSV Arf1p Sec3p Sec5p Sec6p Sec8p Sec10p Sec15p Exo70p Exo84p Sec4p Chc1p Clc1p
   H2O [cytoplasm] + GTP [cytoplasm] + YMR008C_GPI_G6_M8_GNG_G4_mature [Golgi] => H+ [cytoplasm] + phosphate [cytoplasm] + GDP [cytoplasm] + YMR008C_folding [cell envelope]

6786. r_3034_complex_formation
   YMR008C_folding [cell envelope] => r_3034_complex [cytoplasm]

6787. r_3035_complex_formation
   YMR008C_folding [cell envelope] => r_3035_complex [cytoplasm]

6788. r_3036_complex_formation
   YMR008C_folding [cell envelope] => r_3036_complex [cytoplasm]

6789. r_3037_complex_formation
   YMR008C_folding [cell envelope] => r_3037_complex [cytoplasm]

6790. r_3038_complex_formation
   YMR008C_folding [cell envelope] => r_3038_complex [cytoplasm]

6791. r_3039_complex_formation
   YMR008C_folding [cell envelope] => r_3039_complex [cytoplasm]

6792. r_3040_complex_formation
   YMR008C_folding [cell envelope] => r_3040_complex [cytoplasm]

6793. r_3041_complex_formation
   YMR008C_folding [cell envelope] => r_3041_complex [cytoplasm]

6794. r_3042_complex_formation
   YMR008C_folding [cell envelope] => r_3042_complex [cytoplasm]

6795. r_3043_complex_formation
   YMR008C_folding [cell envelope] => r_3043_complex [cytoplasm]

6796. r_3044_complex_formation
   YMR008C_folding [cell envelope] => r_3044_complex [cytoplasm]

6797. r_3045_complex_formation
   YMR008C_folding [cell envelope] => r_3045_complex [cytoplasm]

6798. r_3046_2_complex_formation
   YMR008C_folding [cell envelope] => r_3046_2_complex [cytoplasm]

6799. r_3047_2_complex_formation
   YMR008C_folding [cell envelope] => r_3047_2_complex [cytoplasm]

6800. r_3048_2_complex_formation
   YMR008C_folding [cell envelope] => r_3048_2_complex [cytoplasm]

6801. r_3049_2_complex_formation
   YMR008C_folding [cell envelope] => r_3049_2_complex [cytoplasm]

6802. r_3050_2_complex_formation
   YMR008C_folding [cell envelope] => r_3050_2_complex [cytoplasm]

6803. r_3051_2_complex_formation
   YMR008C_folding [cell envelope] => r_3051_2_complex [cytoplasm]

6804. r_3052_2_complex_formation
   YMR008C_folding [cell envelope] => r_3052_2_complex [cytoplasm]

6805. r_3053_2_complex_formation
   YMR008C_folding [cell envelope] => r_3053_2_complex [cytoplasm]

6806. r_3054_2_complex_formation
   YMR008C_folding [cell envelope] => r_3054_2_complex [cytoplasm]

6807. r_3055_2_complex_formation
   YMR008C_folding [cell envelope] => r_3055_2_complex [cytoplasm]

6808. r_3056_2_complex_formation
   YMR008C_folding [cell envelope] => r_3056_2_complex [cytoplasm]

6809. r_3057_2_complex_formation
   YMR008C_folding [cell envelope] => r_3057_2_complex [cytoplasm]

6810. YMR011W_Post_translation_PSTA_sec_BIP_NEFS_complex
   14 H2O [cytoplasm] + 14 ATP [cytoplasm] + YMR011W_translocate_3 [cytoplasm] => 14 H+ [cytoplasm] + 14 phosphate [cytoplasm] + 14 ADP [cytoplasm] + YMR011W [endoplasmic reticulum]

6811. YMR011W_M9_Survaliancecplx formation of misfoled protein_Yos9p_Hrd1p_Hrd3p
   8 Ubiquitin_for_Transfer [cytoplasm] + YMR011W_M9_misf_G5 [endoplasmic reticulum] => 8 Ubiquitin [cytoplasm] + YMR011W_M9_misf_G6 [cytoplasm]

6812. YMR011W M9 ERAD sec Dsk2p Rad23p Png1p Uba1p complex
   YMR011W_M9_misf_G6 [cytoplasm] => 2 N-acetyl-alpha-D-glucosamine 1-phosphate [cytoplasm] + 7 D-mannose [endoplasmic reticulum] + YMR011W_misfolding [cytoplasm]

6813. YMR011W_M8_COPII_common_ERGLA_Sec12p_Sar1p_Sec23p_Sec24p_Erv29p COPII formation
   YMR011W_M8_COP_coated [endoplasmic reticulum] => YMR011W_M8_COP_coated [cytoplasm]

6814. YMR011W_M8_COPII_common_ERGLA_Ypt1p_Uso1p_bug1p_Bet3p_Bet5p_Trs20p_Trs23p_Trs31p_Trs33p COPII fusion
   H2O [cytoplasm] + GTP [cytoplasm] + YMR011W_M8_COP_coated [cytoplasm] => H+ [cytoplasm] + phosphate [cytoplasm] + GDP [cytoplasm] + YMR011W_M8 [Golgi]

6815. YMR011W M8 GNG G4 mature LDSV Arf1p Sec3p Sec5p Sec6p Sec8p Sec10p Sec15p Exo70p Exo84p Sec4p Chc1p Clc1p
   H2O [cytoplasm] + GTP [cytoplasm] + YMR011W_M8_GNG_G4_mature [Golgi] => H+ [cytoplasm] + phosphate [cytoplasm] + GDP [cytoplasm] + YMR011W_folding [cell envelope]

6816. r_1134_13_complex_formation
   YMR011W_folding [cell envelope] => r_1134_13_complex [cytoplasm]

6817. r_1139_13_complex_formation
   YMR011W_folding [cell envelope] => r_1139_13_complex [cytoplasm]

6818. r_1166_17_complex_formation
   YMR011W_folding [cell envelope] => r_1166_17_complex [cytoplasm]

6819. r_1910_13_fwd_complex_formation
   YMR011W_folding [cell envelope] => r_1910_13_fwd_complex [cytoplasm]

6820. r_1910_13_rvs_complex_formation
   YMR011W_folding [cell envelope] => r_1910_13_rvs_complex [cytoplasm]

6821. r_4395_13_fwd_complex_formation
   YMR011W_folding [cell envelope] => r_4395_13_fwd_complex [cytoplasm]

6822. r_4395_13_rvs_complex_formation
   YMR011W_folding [cell envelope] => r_4395_13_rvs_complex [cytoplasm]

6823. YMR013C_Post_translation_PSTA_sec_BIP_NEFS_complex
   13 H2O [cytoplasm] + 13 ATP [cytoplasm] + YMR013C_translocate_3 [cytoplasm] => 13 H+ [cytoplasm] + 13 phosphate [cytoplasm] + 13 ADP [cytoplasm] + YMR013C [endoplasmic reticulum]

6824. YMR013C_ERADM_sec_Sbh1p_Sss1p_Ssh1p_Cdc48p_Ubx2p_Ufd1p_Npl4p_complex
   8 Ubiquitin_for_Transfer [cytoplasm] + YMR013C_misf_G5 [endoplasmic reticulum] => 8 Ubiquitin [cytoplasm] + YMR013C_misf_G6 [cytoplasm]

6825. YMR013C_COPII_common_ERGLA_Sec12p_Sar1p_Sec23p_Sec24p_Erv29p COPII formation
   YMR013C_COP_coated [endoplasmic reticulum] => YMR013C_COP_coated [cytoplasm]

6826. YMR013C_COPII_common_ERGLA_Ypt1p_Uso1p_bug1p_Bet3p_Bet5p_Trs20p_Trs23p_Trs31p_Trs33p COPII fusion
   H2O [cytoplasm] + GTP [cytoplasm] + YMR013C_COP_coated [cytoplasm] => H+ [cytoplasm] + phosphate [cytoplasm] + GDP [cytoplasm] + YMR013C [Golgi]

6827. YMR013C mature GLER COPI formation Arf1p Gea1p Gea2p Rer1p Erd2p Cop1p Sec26p Sec27p Sec21p Ret2p Sec28p Ret3p
   2 H2O [cytoplasm] + 2 GTP [cytoplasm] + YMR013C_mature [Golgi] => 2 H+ [cytoplasm] + 2 phosphate [cytoplasm] + 2 GDP [cytoplasm] + YMR013C_mature_COPI_G1 [cytoplasm]

6828. YMR013C mature GLER COPI uncoating and fission Rer1p Ret2p Cop1p Sec27p Sec21p Bet1p
   YMR013C_mature_COPI_G1 [cytoplasm] => YMR013C_mature [endoplasmic reticulum]

6829. YMR013C_mature_GLER3_final demand
   YMR013C_mature [endoplasmic reticulum] => YMR013C_folding [endoplasmic reticulum membrane]

6830. r_0360_complex_formation
   YMR013C_folding [endoplasmic reticulum membrane] => r_0360_complex [cytoplasm]

6831. r_4672_complex_formation
   YMR013C_folding [endoplasmic reticulum membrane] => r_4672_complex [cytoplasm]

6832. YMR015C_Post_translation_PSTA_sec_BIP_NEFS_complex
   13 H2O [cytoplasm] + 13 ATP [cytoplasm] + YMR015C_translocate_3 [cytoplasm] => 13 H+ [cytoplasm] + 13 phosphate [cytoplasm] + 13 ADP [cytoplasm] + YMR015C [endoplasmic reticulum]

6833. YMR015C_Survaliancecplx formation of misfoled protein_Yos9p_Hrd1p_Hrd3p
   8 Ubiquitin_for_Transfer [cytoplasm] + YMR015C_misf_G5 [endoplasmic reticulum] => 8 Ubiquitin [cytoplasm] + YMR015C_misf_G6 [cytoplasm]

6834. YMR015C_COPII_common_ERGLA_Sec12p_Sar1p_Sec23p_Sec24p_Erv29p COPII formation
   YMR015C_COP_coated [endoplasmic reticulum] => YMR015C_COP_coated [cytoplasm]

6835. YMR015C_COPII_common_ERGLA_Ypt1p_Uso1p_bug1p_Bet3p_Bet5p_Trs20p_Trs23p_Trs31p_Trs33p COPII fusion
   H2O [cytoplasm] + GTP [cytoplasm] + YMR015C_COP_coated [cytoplasm] => H+ [cytoplasm] + phosphate [cytoplasm] + GDP [cytoplasm] + YMR015C [Golgi]

6836. YMR015C mature GLER COPI formation Arf1p Gea1p Gea2p Rer1p Erd2p Cop1p Sec26p Sec27p Sec21p Ret2p Sec28p Ret3p
   2 H2O [cytoplasm] + 2 GTP [cytoplasm] + YMR015C_mature [Golgi] => 2 H+ [cytoplasm] + 2 phosphate [cytoplasm] + 2 GDP [cytoplasm] + YMR015C_mature_COPI_G1 [cytoplasm]

6837. YMR015C mature GLER COPI uncoating and fission Rer1p Ret2p Cop1p Sec27p Sec21p Bet1p
   YMR015C_mature_COPI_G1 [cytoplasm] => YMR015C_mature [endoplasmic reticulum]

6838. YMR054W_Post_translation_PSTA_sec_BIP_NEFS_complex
   22 H2O [cytoplasm] + 22 ATP [cytoplasm] + YMR054W_translocate_3 [cytoplasm] => 22 H+ [cytoplasm] + 22 phosphate [cytoplasm] + 22 ADP [cytoplasm] + YMR054W [endoplasmic reticulum]

6839. YMR054W_ERADM_sec_Sbh1p_Sss1p_Ssh1p_Cdc48p_Ubx2p_Ufd1p_Npl4p_complex
   8 Ubiquitin_for_Transfer [cytoplasm] + YMR054W_misf_G5 [endoplasmic reticulum] => 8 Ubiquitin [cytoplasm] + YMR054W_misf_G6 [cytoplasm]

6840. YMR054W_COPII_common_ERGLA_Sec12p_Sar1p_Sec23p_Sec24p_Erv29p COPII formation
   YMR054W_COP_coated [endoplasmic reticulum] => YMR054W_COP_coated [cytoplasm]

6841. YMR054W_COPII_common_ERGLA_Ypt1p_Uso1p_bug1p_Bet3p_Bet5p_Trs20p_Trs23p_Trs31p_Trs33p COPII fusion
   H2O [cytoplasm] + GTP [cytoplasm] + YMR054W_COP_coated [cytoplasm] => H+ [cytoplasm] + phosphate [cytoplasm] + GDP [cytoplasm] + YMR054W [Golgi]

6842. YMR054W mature GLER COPI formation Arf1p Gea1p Gea2p Rer1p Erd2p Cop1p Sec26p Sec27p Sec21p Ret2p Sec28p Ret3p
   2 H2O [cytoplasm] + 2 GTP [cytoplasm] + YMR054W_mature [Golgi] => 2 H+ [cytoplasm] + 2 phosphate [cytoplasm] + 2 GDP [cytoplasm] + YMR054W_mature_COPI_G1 [cytoplasm]

6843. YMR054W mature GLER COPI uncoating and fission Rer1p Ret2p Cop1p Sec27p Sec21p Bet1p
   YMR054W_mature_COPI_G1 [cytoplasm] => YMR054W_mature [endoplasmic reticulum]

6844. YMR054W_mature_GLER3_final demand
   YMR054W_mature [endoplasmic reticulum] => YMR054W_folding [endoplasmic reticulum membrane]

6845. Importing YMR056C into m
   YMR056C_peptide [cytoplasm] => YMR056C_peptide [mitochondrion]

6846. export YMR056C subunit from m
   YMR056C_subunit [mitochondrion] => YMR056C_subunit [cytoplasm]

6847. YMR058W Signal peptidase
   H2O [cytoplasm] + YMR058W_translocate_3 [cytoplasm] => YMR058W [endoplasmic reticulum] + YMR058W_sp [endoplasmic reticulum]

6848. YMR058W_export sp to cytosol
   YMR058W_sp [endoplasmic reticulum] => YMR058W_sp [cytoplasm]

6849. YMR058W_M9_Survaliancecplx formation of misfoled protein_Yos9p_Hrd1p_Hrd3p
   8 Ubiquitin_for_Transfer [cytoplasm] + YMR058W_M9_misf_G5 [endoplasmic reticulum] => 8 Ubiquitin [cytoplasm] + YMR058W_M9_misf_G6 [cytoplasm]

6850. YMR058W M9 ERAD sec Dsk2p Rad23p Png1p Uba1p complex
   YMR058W_M9_misf_G6 [cytoplasm] => 26 N-acetyl-alpha-D-glucosamine 1-phosphate [cytoplasm] + 91 D-mannose [endoplasmic reticulum] + YMR058W_misfolding [cytoplasm]

6851. YMR058W_M8_COPII_common_ERGLA_Sec12p_Sar1p_Sec23p_Sec24p_Erv29p COPII formation
   YMR058W_M8_COP_coated [endoplasmic reticulum] => YMR058W_M8_COP_coated [cytoplasm]

6852. YMR058W_M8_COPII_common_ERGLA_Ypt1p_Uso1p_bug1p_Bet3p_Bet5p_Trs20p_Trs23p_Trs31p_Trs33p COPII fusion
   H2O [cytoplasm] + GTP [cytoplasm] + YMR058W_M8_COP_coated [cytoplasm] => H+ [cytoplasm] + phosphate [cytoplasm] + GDP [cytoplasm] + YMR058W_M8 [Golgi]

6853. YMR058W M8 GNG G4 mature LDSV Arf1p Sec3p Sec5p Sec6p Sec8p Sec10p Sec15p Exo70p Exo84p Sec4p Chc1p Clc1p
   H2O [cytoplasm] + GTP [cytoplasm] + YMR058W_M8_GNG_G4_mature [Golgi] => H+ [cytoplasm] + phosphate [cytoplasm] + GDP [cytoplasm] + YMR058W_folding [cell envelope]

6854. r_1178_2_complex_formation
   YMR058W_folding [cell envelope] => r_1178_2_complex [cytoplasm]

6855. Importing YMR062C into m
   YMR062C_peptide [cytoplasm] => YMR062C_peptide [mitochondrion]

6856. export YMR062C subunit from m
   YMR062C_subunit [mitochondrion] => YMR062C_subunit [cytoplasm]

6857. Importing YMR083W into m
   YMR083W_peptide [cytoplasm] => YMR083W_peptide [mitochondrion]

6858. export YMR083W subunit from m
   YMR083W_subunit [mitochondrion] => YMR083W_subunit [cytoplasm]

6859. YMR087W_Post_translation_PSTA_sec_BIP_NEFS_complex
   7 H2O [cytoplasm] + 7 ATP [cytoplasm] + YMR087W_translocate_3 [cytoplasm] => 7 H+ [cytoplasm] + 7 phosphate [cytoplasm] + 7 ADP [cytoplasm] + YMR087W [endoplasmic reticulum]

6860. YMR087W_DSB_Survaliancecplx formation of misfoled protein_Yos9p_Hrd1p_Hrd3p
   8 Ubiquitin_for_Transfer [cytoplasm] + YMR087W_DSB_misf_G5 [endoplasmic reticulum] => 8 Ubiquitin [cytoplasm] + YMR087W_DSB_misf_G6 [cytoplasm]

6861. YMR087W_DSB_COPII_common_ERGLA_Sec12p_Sar1p_Sec23p_Sec24p_Erv29p COPII formation
   YMR087W_DSB_COP_coated [endoplasmic reticulum] => YMR087W_DSB_COP_coated [cytoplasm]

6862. YMR087W_DSB_COPII_common_ERGLA_Ypt1p_Uso1p_bug1p_Bet3p_Bet5p_Trs20p_Trs23p_Trs31p_Trs33p COPII fusion
   H2O [cytoplasm] + GTP [cytoplasm] + YMR087W_DSB_COP_coated [cytoplasm] => H+ [cytoplasm] + phosphate [cytoplasm] + GDP [cytoplasm] + YMR087W_DSB [Golgi]

6863. YMR087W DSB mature transportFromGolgiToOthercompartment
   YMR087W_DSB_mature [Golgi] => YMR087W_folding [cytoplasm]

6864. YMR088C_Post_translation_PSTA_sec_BIP_NEFS_complex
   14 H2O [cytoplasm] + 14 ATP [cytoplasm] + YMR088C_translocate_3 [cytoplasm] => 14 H+ [cytoplasm] + 14 phosphate [cytoplasm] + 14 ADP [cytoplasm] + YMR088C [endoplasmic reticulum]

6865. YMR088C_M9_Survaliancecplx formation of misfoled protein_Yos9p_Hrd1p_Hrd3p
   8 Ubiquitin_for_Transfer [cytoplasm] + YMR088C_M9_misf_G5 [endoplasmic reticulum] => 8 Ubiquitin [cytoplasm] + YMR088C_M9_misf_G6 [cytoplasm]

6866. YMR088C M9 ERAD sec Dsk2p Rad23p Png1p Uba1p complex
   YMR088C_M9_misf_G6 [cytoplasm] => 6 N-acetyl-alpha-D-glucosamine 1-phosphate [cytoplasm] + 21 D-mannose [endoplasmic reticulum] + YMR088C_misfolding [cytoplasm]

6867. YMR088C_M8_COPII_common_ERGLA_Sec12p_Sar1p_Sec23p_Sec24p_Erv29p COPII formation
   YMR088C_M8_COP_coated [endoplasmic reticulum] => YMR088C_M8_COP_coated [cytoplasm]

6868. YMR088C_M8_COPII_common_ERGLA_Ypt1p_Uso1p_bug1p_Bet3p_Bet5p_Trs20p_Trs23p_Trs31p_Trs33p COPII fusion
   H2O [cytoplasm] + GTP [cytoplasm] + YMR088C_M8_COP_coated [cytoplasm] => H+ [cytoplasm] + phosphate [cytoplasm] + GDP [cytoplasm] + YMR088C_M8 [Golgi]

6869. YMR088C_M8_GNG_G4_mature_Direct vacuol transit pathway_Apl6p_Aps3p_Apm3p_Apl5p_Vam3p_Clc1p_Chc1p_Arf1p_Swa2p_Vps1p
   4 H2O [cytoplasm] + 4 GTP [cytoplasm] + YMR088C_M8_GNG_G4_mature [Golgi] => 4 H+ [cytoplasm] + 4 phosphate [cytoplasm] + 4 GDP [cytoplasm] + YMR088C_folding [vacuolar membrane]

6870. r_1200_4_complex_formation
   YMR088C_folding [vacuolar membrane] => r_1200_4_complex [cytoplasm]

6871. r_1212_4_complex_formation
   YMR088C_folding [vacuolar membrane] => r_1212_4_complex [cytoplasm]

6872. Importing YMR099C into n
   YMR099C_peptide [cytoplasm] => YMR099C_peptide [nucleus]

6873. export YMR099C subunit from n
   YMR099C_subunit [nucleus] => YMR099C_subunit [cytoplasm]

6874. Importing YMR101C into lp
   YMR101C_peptide [cytoplasm] => YMR101C_peptide [lipid particle]

6875. export YMR101C subunit from lp
   YMR101C_subunit [lipid particle] => YMR101C_subunit [cytoplasm]

6876. Importing YMR108W into m
   YMR108W_peptide [cytoplasm] => YMR108W_peptide [mitochondrion]

6877. export YMR108W subunit from m
   YMR108W_subunit [mitochondrion] => YMR108W_subunit [cytoplasm]

6878. Importing YMR110C into m
   YMR110C_peptide [cytoplasm] => YMR110C_peptide [mitochondrion]

6879. export YMR110C subunit from m
   YMR110C_subunit [mitochondrion] => YMR110C_subunit [cytoplasm]

6880. Importing YMR145C into m
   YMR145C_peptide [cytoplasm] => YMR145C_peptide [mitochondrion]

6881. export YMR145C subunit from m
   YMR145C_subunit [mitochondrion] => YMR145C_subunit [cytoplasm]

6882. YMR162C_Post_translation_PSTA_sec_BIP_NEFS_complex
   41 H2O [cytoplasm] + 41 ATP [cytoplasm] + YMR162C_translocate_3 [cytoplasm] => 41 H+ [cytoplasm] + 41 phosphate [cytoplasm] + 41 ADP [cytoplasm] + YMR162C [endoplasmic reticulum]

6883. YMR162C_Survaliancecplx formation of misfoled protein_Yos9p_Hrd1p_Hrd3p
   8 Ubiquitin_for_Transfer [cytoplasm] + YMR162C_misf_G5 [endoplasmic reticulum] => 8 Ubiquitin [cytoplasm] + YMR162C_misf_G6 [cytoplasm]

6884. YMR162C_COPII_common_ERGLA_Sec12p_Sar1p_Sec23p_Sec24p_Erv29p COPII formation
   YMR162C_COP_coated [endoplasmic reticulum] => YMR162C_COP_coated [cytoplasm]

6885. YMR162C_COPII_common_ERGLA_Ypt1p_Uso1p_bug1p_Bet3p_Bet5p_Trs20p_Trs23p_Trs31p_Trs33p COPII fusion
   H2O [cytoplasm] + GTP [cytoplasm] + YMR162C_COP_coated [cytoplasm] => H+ [cytoplasm] + phosphate [cytoplasm] + GDP [cytoplasm] + YMR162C [Golgi]

6886. YMR162C mature transportFromGolgiToOthercompartment
   YMR162C_mature [Golgi] => YMR162C_folding [Golgi membrane]

6887. r_3813_2_fwd_complex_formation
   YMR162C_folding [Golgi membrane] => r_3813_2_fwd_complex [cytoplasm]

6888. r_3813_2_rvs_complex_formation
   YMR162C_folding [Golgi membrane] => r_3813_2_rvs_complex [cytoplasm]

6889. r_3814_2_fwd_complex_formation
   YMR162C_folding [Golgi membrane] => r_3814_2_fwd_complex [cytoplasm]

6890. r_3814_2_rvs_complex_formation
   YMR162C_folding [Golgi membrane] => r_3814_2_rvs_complex [cytoplasm]

6891. r_3815_2_fwd_complex_formation
   YMR162C_folding [Golgi membrane] => r_3815_2_fwd_complex [cytoplasm]

6892. r_3815_2_rvs_complex_formation
   YMR162C_folding [Golgi membrane] => r_3815_2_rvs_complex [cytoplasm]

6893. r_3816_2_fwd_complex_formation
   YMR162C_folding [Golgi membrane] => r_3816_2_fwd_complex [cytoplasm]

6894. r_3816_2_rvs_complex_formation
   YMR162C_folding [Golgi membrane] => r_3816_2_rvs_complex [cytoplasm]

6895. r_3817_2_fwd_complex_formation
   YMR162C_folding [Golgi membrane] => r_3817_2_fwd_complex [cytoplasm]

6896. r_3817_2_rvs_complex_formation
   YMR162C_folding [Golgi membrane] => r_3817_2_rvs_complex [cytoplasm]

6897. r_3818_2_fwd_complex_formation
   YMR162C_folding [Golgi membrane] => r_3818_2_fwd_complex [cytoplasm]

6898. r_3818_2_rvs_complex_formation
   YMR162C_folding [Golgi membrane] => r_3818_2_rvs_complex [cytoplasm]

6899. r_3819_2_fwd_complex_formation
   YMR162C_folding [Golgi membrane] => r_3819_2_fwd_complex [cytoplasm]

6900. r_3819_2_rvs_complex_formation
   YMR162C_folding [Golgi membrane] => r_3819_2_rvs_complex [cytoplasm]

6901. r_3820_2_fwd_complex_formation
   YMR162C_folding [Golgi membrane] => r_3820_2_fwd_complex [cytoplasm]

6902. r_3820_2_rvs_complex_formation
   YMR162C_folding [Golgi membrane] => r_3820_2_rvs_complex [cytoplasm]

6903. r_4308_complex_formation
   YMR162C_folding [Golgi membrane] => r_4308_complex [cytoplasm]

6904. Importing YMR189W into m
   YMR189W_peptide [cytoplasm] => YMR189W_peptide [mitochondrion]

6905. export YMR189W subunit from m
   YMR189W_subunit [mitochondrion] => YMR189W_subunit [cytoplasm]

6906. YMR202W Signal peptidase
   H2O [cytoplasm] + YMR202W_translocate_3 [cytoplasm] => YMR202W [endoplasmic reticulum] + YMR202W_sp [endoplasmic reticulum]

6907. YMR202W_export sp to cytosol
   YMR202W_sp [endoplasmic reticulum] => YMR202W_sp [cytoplasm]

6908. YMR202W_ERADM_sec_Sbh1p_Sss1p_Ssh1p_Cdc48p_Ubx2p_Ufd1p_Npl4p_complex
   8 Ubiquitin_for_Transfer [cytoplasm] + YMR202W_misf_G5 [endoplasmic reticulum] => 8 Ubiquitin [cytoplasm] + YMR202W_misf_G6 [cytoplasm]

6909. YMR202W_COPII_common_ERGLA_Sec12p_Sar1p_Sec23p_Sec24p_Erv29p COPII formation
   YMR202W_COP_coated [endoplasmic reticulum] => YMR202W_COP_coated [cytoplasm]

6910. YMR202W_COPII_common_ERGLA_Ypt1p_Uso1p_bug1p_Bet3p_Bet5p_Trs20p_Trs23p_Trs31p_Trs33p COPII fusion
   H2O [cytoplasm] + GTP [cytoplasm] + YMR202W_COP_coated [cytoplasm] => H+ [cytoplasm] + phosphate [cytoplasm] + GDP [cytoplasm] + YMR202W [Golgi]

6911. YMR202W mature GLER COPI formation Arf1p Gea1p Gea2p Rer1p Erd2p Cop1p Sec26p Sec27p Sec21p Ret2p Sec28p Ret3p
   2 H2O [cytoplasm] + 2 GTP [cytoplasm] + YMR202W_mature [Golgi] => 2 H+ [cytoplasm] + 2 phosphate [cytoplasm] + 2 GDP [cytoplasm] + YMR202W_mature_COPI_G1 [cytoplasm]

6912. YMR202W mature GLER COPI uncoating and fission Rer1p Ret2p Cop1p Sec27p Sec21p Bet1p
   YMR202W_mature_COPI_G1 [cytoplasm] => YMR202W_mature [endoplasmic reticulum]

6913. YMR202W_mature_GLER3_final demand
   YMR202W_mature [endoplasmic reticulum] => YMR202W_folding [endoplasmic reticulum membrane]

6914. r_0243_complex_formation
   YMR202W_folding [endoplasmic reticulum membrane] => r_0243_complex [cytoplasm]

6915. Importing YMR207C into m
   YMR207C_peptide [cytoplasm] => YMR207C_peptide [mitochondrion]

6916. export YMR207C subunit from m
   YMR207C_subunit [mitochondrion] => YMR207C_subunit [cytoplasm]

6917. Importing YMR226C into n
   YMR226C_peptide [cytoplasm] => YMR226C_peptide [nucleus]

6918. export YMR226C subunit from n
   YMR226C_subunit [nucleus] => YMR226C_subunit [cytoplasm]

6919. Importing YMR241W into m
   YMR241W_peptide [cytoplasm] => YMR241W_peptide [mitochondrion]

6920. export YMR241W subunit from m
   YMR241W_subunit [mitochondrion] => YMR241W_subunit [cytoplasm]

6921. Importing YMR243C into m
   YMR243C_peptide [cytoplasm] => YMR243C_peptide [mitochondrion]

6922. export YMR243C subunit from m
   YMR243C_subunit [mitochondrion] => YMR243C_subunit [cytoplasm]

6923. Importing YMR256C into m
   YMR256C_peptide [cytoplasm] => YMR256C_peptide [mitochondrion]

6924. export YMR256C subunit from m
   YMR256C_subunit [mitochondrion] => YMR256C_subunit [cytoplasm]

6925. Importing YMR267W into m
   YMR267W_peptide [cytoplasm] => YMR267W_peptide [mitochondrion]

6926. export YMR267W subunit from m
   YMR267W_subunit [mitochondrion] => YMR267W_subunit [cytoplasm]

6927. YMR272C_Post_translation_PSTA_sec_BIP_NEFS_complex
   10 H2O [cytoplasm] + 10 ATP [cytoplasm] + YMR272C_translocate_3 [cytoplasm] => 10 H+ [cytoplasm] + 10 phosphate [cytoplasm] + 10 ADP [cytoplasm] + YMR272C [endoplasmic reticulum]

6928. YMR272C_ERADM_sec_Sbh1p_Sss1p_Ssh1p_Cdc48p_Ubx2p_Ufd1p_Npl4p_complex
   8 Ubiquitin_for_Transfer [cytoplasm] + YMR272C_misf_G5 [endoplasmic reticulum] => 8 Ubiquitin [cytoplasm] + YMR272C_misf_G6 [cytoplasm]

6929. YMR272C_COPII_common_ERGLA_Sec12p_Sar1p_Sec23p_Sec24p_Erv29p COPII formation
   YMR272C_COP_coated [endoplasmic reticulum] => YMR272C_COP_coated [cytoplasm]

6930. YMR272C_COPII_common_ERGLA_Ypt1p_Uso1p_bug1p_Bet3p_Bet5p_Trs20p_Trs23p_Trs31p_Trs33p COPII fusion
   H2O [cytoplasm] + GTP [cytoplasm] + YMR272C_COP_coated [cytoplasm] => H+ [cytoplasm] + phosphate [cytoplasm] + GDP [cytoplasm] + YMR272C [Golgi]

6931. YMR272C mature GLER COPI formation Arf1p Gea1p Gea2p Rer1p Erd2p Cop1p Sec26p Sec27p Sec21p Ret2p Sec28p Ret3p
   2 H2O [cytoplasm] + 2 GTP [cytoplasm] + YMR272C_mature [Golgi] => 2 H+ [cytoplasm] + 2 phosphate [cytoplasm] + 2 GDP [cytoplasm] + YMR272C_mature_COPI_G1 [cytoplasm]

6932. YMR272C mature GLER COPI uncoating and fission Rer1p Ret2p Cop1p Sec27p Sec21p Bet1p
   YMR272C_mature_COPI_G1 [cytoplasm] => YMR272C_mature [endoplasmic reticulum]

6933. YMR272C_mature_GLER3_final demand
   YMR272C_mature [endoplasmic reticulum] => YMR272C_folding [endoplasmic reticulum membrane]

6934. r_0260_complex_formation
   YMR272C_folding [endoplasmic reticulum membrane] => r_0260_complex [cytoplasm]

6935. r_0262_complex_formation
   YMR272C_folding [endoplasmic reticulum membrane] => r_0262_complex [cytoplasm]

6936. r_0267_complex_formation
   YMR272C_folding [endoplasmic reticulum membrane] => r_0267_complex [cytoplasm]

6937. r_0268_complex_formation
   YMR272C_folding [endoplasmic reticulum membrane] => r_0268_complex [cytoplasm]

6938. r_0269_complex_formation
   YMR272C_folding [endoplasmic reticulum membrane] => r_0269_complex [cytoplasm]

6939. r_0270_complex_formation
   YMR272C_folding [endoplasmic reticulum membrane] => r_0270_complex [cytoplasm]

6940. YMR281W Signal peptidase
   H2O [cytoplasm] + YMR281W_translocate_3 [cytoplasm] => YMR281W [endoplasmic reticulum] + YMR281W_sp [endoplasmic reticulum]

6941. YMR281W_export sp to cytosol
   YMR281W_sp [endoplasmic reticulum] => YMR281W_sp [cytoplasm]

6942. YMR281W_ERADM_sec_Sbh1p_Sss1p_Ssh1p_Cdc48p_Ubx2p_Ufd1p_Npl4p_complex
   8 Ubiquitin_for_Transfer [cytoplasm] + YMR281W_misf_G5 [endoplasmic reticulum] => 8 Ubiquitin [cytoplasm] + YMR281W_misf_G6 [cytoplasm]

6943. YMR281W_COPII_common_ERGLA_Sec12p_Sar1p_Sec23p_Sec24p_Erv29p COPII formation
   YMR281W_COP_coated [endoplasmic reticulum] => YMR281W_COP_coated [cytoplasm]

6944. YMR281W_COPII_common_ERGLA_Ypt1p_Uso1p_bug1p_Bet3p_Bet5p_Trs20p_Trs23p_Trs31p_Trs33p COPII fusion
   H2O [cytoplasm] + GTP [cytoplasm] + YMR281W_COP_coated [cytoplasm] => H+ [cytoplasm] + phosphate [cytoplasm] + GDP [cytoplasm] + YMR281W [Golgi]

6945. YMR281W mature GLER COPI formation Arf1p Gea1p Gea2p Rer1p Erd2p Cop1p Sec26p Sec27p Sec21p Ret2p Sec28p Ret3p
   2 H2O [cytoplasm] + 2 GTP [cytoplasm] + YMR281W_mature [Golgi] => 2 H+ [cytoplasm] + 2 phosphate [cytoplasm] + 2 GDP [cytoplasm] + YMR281W_mature_COPI_G1 [cytoplasm]

6946. YMR281W mature GLER COPI uncoating and fission Rer1p Ret2p Cop1p Sec27p Sec21p Bet1p
   YMR281W_mature_COPI_G1 [cytoplasm] => YMR281W_mature [endoplasmic reticulum]

6947. YMR281W_mature_GLER3_final demand
   YMR281W_mature [endoplasmic reticulum] => YMR281W_folding [endoplasmic reticulum membrane]

6948. r_0518_fwd_complex_formation
   YMR281W_folding [endoplasmic reticulum membrane] => r_0518_fwd_complex [cytoplasm]

6949. r_0518_rvs_complex_formation
   YMR281W_folding [endoplasmic reticulum membrane] => r_0518_rvs_complex [cytoplasm]

6950. r_4702_complex_formation
   YMR281W_folding [endoplasmic reticulum membrane] => r_4702_complex [cytoplasm]

6951. Importing YMR293C into m
   YMR293C_peptide [cytoplasm] => YMR293C_peptide [mitochondrion]

6952. export YMR293C subunit from m
   YMR293C_subunit [mitochondrion] => YMR293C_subunit [cytoplasm]

6953. YMR296C_Post_translation_PSTA_sec_BIP_NEFS_complex
   14 H2O [cytoplasm] + 14 ATP [cytoplasm] + YMR296C_translocate_3 [cytoplasm] => 14 H+ [cytoplasm] + 14 phosphate [cytoplasm] + 14 ADP [cytoplasm] + YMR296C [endoplasmic reticulum]

6954. YMR296C_ERADM_sec_Sbh1p_Sss1p_Ssh1p_Cdc48p_Ubx2p_Ufd1p_Npl4p_complex
   8 Ubiquitin_for_Transfer [cytoplasm] + YMR296C_misf_G5 [endoplasmic reticulum] => 8 Ubiquitin [cytoplasm] + YMR296C_misf_G6 [cytoplasm]

6955. YMR296C_COPII_common_ERGLA_Sec12p_Sar1p_Sec23p_Sec24p_Erv29p COPII formation
   YMR296C_COP_coated [endoplasmic reticulum] => YMR296C_COP_coated [cytoplasm]

6956. YMR296C_COPII_common_ERGLA_Ypt1p_Uso1p_bug1p_Bet3p_Bet5p_Trs20p_Trs23p_Trs31p_Trs33p COPII fusion
   H2O [cytoplasm] + GTP [cytoplasm] + YMR296C_COP_coated [cytoplasm] => H+ [cytoplasm] + phosphate [cytoplasm] + GDP [cytoplasm] + YMR296C [Golgi]

6957. YMR296C mature GLER COPI formation Arf1p Gea1p Gea2p Rer1p Erd2p Cop1p Sec26p Sec27p Sec21p Ret2p Sec28p Ret3p
   2 H2O [cytoplasm] + 2 GTP [cytoplasm] + YMR296C_mature [Golgi] => 2 H+ [cytoplasm] + 2 phosphate [cytoplasm] + 2 GDP [cytoplasm] + YMR296C_mature_COPI_G1 [cytoplasm]

6958. YMR296C mature GLER COPI uncoating and fission Rer1p Ret2p Cop1p Sec27p Sec21p Bet1p
   YMR296C_mature_COPI_G1 [cytoplasm] => YMR296C_mature [endoplasmic reticulum]

6959. YMR296C_mature_GLER3_final demand
   YMR296C_mature [endoplasmic reticulum] => YMR296C_folding [endoplasmic reticulum membrane]

6960. YMR298W Signal peptidase
   H2O [cytoplasm] + YMR298W_translocate_3 [cytoplasm] => YMR298W [endoplasmic reticulum] + YMR298W_sp [endoplasmic reticulum]

6961. YMR298W_export sp to cytosol
   YMR298W_sp [endoplasmic reticulum] => YMR298W_sp [cytoplasm]

6962. YMR298W_ERADM_sec_Sbh1p_Sss1p_Ssh1p_Cdc48p_Ubx2p_Ufd1p_Npl4p_complex
   8 Ubiquitin_for_Transfer [cytoplasm] + YMR298W_misf_G5 [endoplasmic reticulum] => 8 Ubiquitin [cytoplasm] + YMR298W_misf_G6 [cytoplasm]

6963. YMR298W_COPII_common_ERGLA_Sec12p_Sar1p_Sec23p_Sec24p_Erv29p COPII formation
   YMR298W_COP_coated [endoplasmic reticulum] => YMR298W_COP_coated [cytoplasm]

6964. YMR298W_COPII_common_ERGLA_Ypt1p_Uso1p_bug1p_Bet3p_Bet5p_Trs20p_Trs23p_Trs31p_Trs33p COPII fusion
   H2O [cytoplasm] + GTP [cytoplasm] + YMR298W_COP_coated [cytoplasm] => H+ [cytoplasm] + phosphate [cytoplasm] + GDP [cytoplasm] + YMR298W [Golgi]

6965. YMR298W mature GLER COPI formation Arf1p Gea1p Gea2p Rer1p Erd2p Cop1p Sec26p Sec27p Sec21p Ret2p Sec28p Ret3p
   2 H2O [cytoplasm] + 2 GTP [cytoplasm] + YMR298W_mature [Golgi] => 2 H+ [cytoplasm] + 2 phosphate [cytoplasm] + 2 GDP [cytoplasm] + YMR298W_mature_COPI_G1 [cytoplasm]

6966. YMR298W mature GLER COPI uncoating and fission Rer1p Ret2p Cop1p Sec27p Sec21p Bet1p
   YMR298W_mature_COPI_G1 [cytoplasm] => YMR298W_mature [endoplasmic reticulum]

6967. YMR298W_mature_GLER3_final demand
   YMR298W_mature [endoplasmic reticulum] => YMR298W_folding [endoplasmic reticulum membrane]

6968. Importing YMR301C into m
   YMR301C_peptide [cytoplasm] => YMR301C_peptide [mitochondrion]

6969. export YMR301C subunit from m
   YMR301C_subunit [mitochondrion] => YMR301C_subunit [cytoplasm]

6970. YMR306W_Post_translation_PSTA_sec_BIP_NEFS_complex
   45 H2O [cytoplasm] + 45 ATP [cytoplasm] + YMR306W_translocate_3 [cytoplasm] => 45 H+ [cytoplasm] + 45 phosphate [cytoplasm] + 45 ADP [cytoplasm] + YMR306W [endoplasmic reticulum]

6971. YMR306W_M9_Survaliancecplx formation of misfoled protein_Yos9p_Hrd1p_Hrd3p
   8 Ubiquitin_for_Transfer [cytoplasm] + YMR306W_M9_misf_G5 [endoplasmic reticulum] => 8 Ubiquitin [cytoplasm] + YMR306W_M9_misf_G6 [cytoplasm]

Subsystem: Transport